Cardiolipin Biosynthesis CL(i-15:0/i-17:0/18:2(9Z,11Z)/18:2(9Z,11Z)) (PW477697)

Organism: Homo sapiens
Category: Metabolic

Description
Cardiolipin (CL) is an important component of the inner mitochondrial membrane where it constitutes about 20% of the total lipid composition. It is essential for the optimal function of numerous enzymes that are involved in mitochondrial energy metabolism (Wikipedia). Cardiolipin biosynthesis occurs mainly in the mitochondria, but there also exists an alternative synthesis route for CDP-diacylglycerol that takes place in the endoplasmic reticulum. This second route may supplement this pathway. All membrane-localized enzymes are coloured dark green in the image. First, dihydroxyacetone phosphate (or glycerone phosphate) from glycolysis is used by the cytosolic enzyme glycerol-3-phosphate dehydrogenase [NAD(+)] to synthesize sn-glycerol 3-phosphate. Second, the mitochondrial outer membrane enzyme glycerol-3-phosphate acyltransferase esterifies an acyl-group to the sn-1 position of sn-glycerol 3-phosphate to form 1-acyl-sn-glycerol 3-phosphate (lysophosphatidic acid or LPA). Third, the enzyme 1-acyl-sn-glycerol-3-phosphate acyltransferase converts LPA into phosphatidic acid (PA or 1,2-diacyl-sn-glycerol 3-phosphate) by esterifying an acyl-group to the sn-2 position of the glycerol backbone. PA is then transferred to the inner mitochondrial membrane to continue cardiolipin synthesis. Fourth, magnesium-dependent phosphatidate cytidylyltransferase catalyzes the conversion of PA into CDP-diacylglycerol. Fifth, CDP-diacylglycerol--glycerol-3-phosphate 3-phosphatidyltransferase synthesizes phosphatidylglycerophosphate (PGP). Sixth, phosphatidylglycerophosphatase and protein-tyrosine phosphatase dephosphorylates PGP to form phosphatidylglycerol (PG). Last, cardiolipin synthase catalyzes the synthesis of cardiolipin by transferring a phosphatidyl group from a second CDP-diacylglycerol to PG. It requires a divalent metal cation cofactor.

Reactions among these elements
1. Dihydroxyacetone phosphate + NADH => Glycerol 3-phosphate + NAD; enzyme: Glycerol-3-phosphate dehydrogenase [NAD(+)], cytoplasmic (GPD1)
2. Isopentadecanoyl-CoA + Glycerol 3-phosphate => Coenzyme A + LysoPA(i-15:0/0:0); enzyme: Glycerol-3-phosphate acyltransferase

Proteins
Glycerol-3-phosphate dehydrogenase [NAD(+)], cytoplasmic (GPD1, P21695); 1-Acyl-sn-glycerol-3-phosphate acyltransferase epsilon (AGPAT5, Q9NUQ2); Phosphatidate cytidylyltransferase 2 (CDS2, O95674); CDP-diacylglycerol--glycerol-3-phosphate 3-phosphatidyltransferase, mitochondrial (PGS1, Q32NB8); Phosphatidylglycerophosphatase and protein-tyrosine phosphatase 1 (PTPMT1, Q8WUK0); Cardiolipin synthase (CRLS1, Q9UJA2); Glycerol-3-phosphate acyltransferase

Genes in the diagram
GPAM

Metabolites
CDP-DG(18:2(9Z,11Z)/18:2(9Z,11Z)); CDP-DG(i-15:0/i-17:0); Coenzyme A; Cytidine monophosphate; Cytidine triphosphate; Dihydroxyacetone phosphate; Glycerol 3-phosphate; Hydrogen Ion; Isoheptadecanoyl-CoA; Isopentadecanoyl-CoA; LysoPA(i-15:0/0:0); NAD; NADH; PA(i-15:0/i-17:0); PG(16:0/16:0); Phosphate; Pyrophosphate; Water

References
PMID 16678169, PMID 21173190, PMID 22409430, PMID 16460752